UTI89 (PaulineGHG/aucomana): UMP biosynthesis III
Organism: an organism or community that the file does not name
5 reactions and 9 genes.

- 2 ATP + hydrogencarbonate + L-glutamine + H2O → L-glutamate + carbamoyl phosphate + 2 ADP + phosphate + 2 H+ in the cytosol. carbamoyl-phosphate synthase, encoded by (UTI89_C0037) or (UTI89_C0036).
- L-aspartate + carbamoyl phosphate ⇌ H+ + phosphate + N-carbamoyl-L-aspartate in the cytosol. of aspartatetranscarbamylase, catalytic subunit and aspartate-carbamoyltransferase, encoded by (UTI89_C3255) or (UTI89_C4851) or (UTI89_C4850) or (UTI89_C0037).
- (S)-dihydroorotate + H2O ⇌ H+ + N-carbamoyl-L-aspartate in the cytosol. dihydroorotase, encoded by UTI89_C1187.
- orotidine 5'-phosphate + diphosphate ⇌ 5-phospho-α-D-ribose 1-diphosphate + orotate in the cytosol. orotate phosphoribosyltransferase, encoded by UTI89_C4186.
- H+ + orotidine 5'-phosphate → CO2 + UMP in the cytosol. orotidine-5'-phosphate decarboxylase, encoded by (UTI89_C1552) or (UTI89_C4796).